One subsystem of AGORA2 Streptococcus pneumoniae GA41410, a genome-scale metabolic model of Streptococcus pneumoniae GA41410, version 2.01: 8 reactions and 1 gene.

reaction | equation | compartment | EC | gene rule | PMID
a-galactosidase (melibiose) | H2O + Melibiose => D-Galactose + D-glucose | cytosol | 3.2.1.22 | SPAR70_RS13160 | -
a-galactosidase (stachyose) | H2O + Stachyose <=> D-Galactose + Raffinose | cytosol | 3.2.1.22 | SPAR70_RS13160 | -
Raffinose galactohydrolase | H2O + Raffinose => D-Galactose + Sucrose | cytosol | 3.2.1.22 | SPAR70_RS13160 | -
sucrose hydrolyzing enzyme | H2O + Sucrose => D-Fructose + D-glucose | cytosol | 3.2.1.26 | - | -
Inulin degradation by beta-2->1-fructanase | 29 H2O + Chicory inulin => 29 D-Fructose + D-glucose | cytosol | - | - | -
Beta-2-1 fructan degradation, extracellular | 2 H2O + Kestose (2 fru, 1 glc inulin-type fructo-oligosaccharide) => 2 D-Fructose + D-glucose | extracellular space | 3.2.1.65 | - | -
Beta-2-1 fructan degradation, extracellular | 4 H2O + Kestopentaose (4 fru, 1 glc inulin-type fructo-oligosaccharide) => 4 D-Fructose + D-glucose | extracellular space | 3.2.1.65 | - | -
Beta-2-1 fructan degradation, extracellular | 3 H2O + Kestotetraose (3 fru, 1 glc inulin-type fructo-oligosaccharide) => 3 D-Fructose + D-glucose | extracellular space | 3.2.1.65 | - | -

Subsystem: Plant polysaccharide degradation